modelSCE_EST (edkerk/pcSecYeastSpecies): Reactions with no subsystem (part 103 of 132)
Organism: Saccharomyces cerevisiae S288C
21264 reactions and 874 genes.

18640. r_YJR159W_peptide_translation
   1434 H2O + 717 ATP + 717 GTP + 32 Ala-tRNA(Ala) + 11 Arg-tRNA(Arg) + 13 Asn-tRNA(Asn) + 22 Asp-tRNA(Asp) + 6 Cys-tRNA(Cys) + 8 Gln-tRNA(Gln) + 18 Glu-tRNA(Glu) + 39 Gly-tRNA(Gly) + 8 His-tRNA(His) + 19 Ile-tRNA(Ile) + 20 Leu-tRNA(Leu) + 27 Lys-tRNA(Lys) + 7 Met-tRNA(Met) + 17 Phe-tRNA(Phe) + 17 Pro-tRNA(Pro) + 18 Ser-tRNA(Ser) + 19 Thr-tRNA(Thr) + 14 Tyr-tRNA(Tyr) + 43 Val-tRNA(Val) -> 1434 H+ + 1434 phosphate + 717 ADP + 717 GDP + 32 tRNA(Ala) + 11 tRNA(Arg) + 13 tRNA(Asn) + 22 tRNA(Asp) + 6 tRNA(Cys) + 8 tRNA(Gln) + 18 tRNA(Glu) + 39 tRNA(Gly) + 8 tRNA(His) + 19 tRNA(Ile) + 20 tRNA(Leu) + 27 tRNA(Lys) + 7 tRNA(Met) + 17 tRNA(Phe) + 17 tRNA(Pro) + 18 tRNA(Ser) + 19 tRNA(Thr) + 14 tRNA(Tyr) + 43 tRNA(Val) + YJR159W_peptide  (cytoplasm)

18641. r_YJR160C_peptide_translation
   2414 H2O + 1207 ATP + 1207 GTP + 46 Ala-tRNA(Ala) + 22 Arg-tRNA(Arg) + 19 Asn-tRNA(Asn) + 25 Asp-tRNA(Asp) + 18 Cys-tRNA(Cys) + 14 Gln-tRNA(Gln) + 32 Glu-tRNA(Glu) + 44 Gly-tRNA(Gly) + 4 His-tRNA(His) + 42 Ile-tRNA(Ile) + 61 Leu-tRNA(Leu) + 40 Lys-tRNA(Lys) + 13 Met-tRNA(Met) + 38 Phe-tRNA(Phe) + 23 Pro-tRNA(Pro) + 50 Ser-tRNA(Ser) + 39 Thr-tRNA(Thr) + 16 Trp-tRNA(Trp) + 24 Tyr-tRNA(Tyr) + 33 Val-tRNA(Val) -> 2414 H+ + 2414 phosphate + 1207 ADP + 1207 GDP + 46 tRNA(Ala) + 22 tRNA(Arg) + 19 tRNA(Asn) + 25 tRNA(Asp) + 18 tRNA(Cys) + 14 tRNA(Gln) + 32 tRNA(Glu) + 44 tRNA(Gly) + 4 tRNA(His) + 42 tRNA(Ile) + 61 tRNA(Leu) + 40 tRNA(Lys) + 13 tRNA(Met) + 38 tRNA(Phe) + 23 tRNA(Pro) + 50 tRNA(Ser) + 39 tRNA(Thr) + 16 tRNA(Trp) + 24 tRNA(Tyr) + 33 tRNA(Val) + YJR160C_peptide  (cytoplasm)

18642. r_YKL001C_peptide_translation
   814 H2O + 407 ATP + 407 GTP + 16 Ala-tRNA(Ala) + 15 Arg-tRNA(Arg) + 7 Asn-tRNA(Asn) + 12 Asp-tRNA(Asp) + 4 Cys-tRNA(Cys) + 5 Gln-tRNA(Gln) + 18 Glu-tRNA(Glu) + 10 Gly-tRNA(Gly) + 4 His-tRNA(His) + 18 Ile-tRNA(Ile) + 21 Leu-tRNA(Leu) + 17 Lys-tRNA(Lys) + 2 Met-tRNA(Met) + 7 Phe-tRNA(Phe) + 7 Pro-tRNA(Pro) + 13 Ser-tRNA(Ser) + 11 Thr-tRNA(Thr) + 2 Trp-tRNA(Trp) + 7 Tyr-tRNA(Tyr) + 7 Val-tRNA(Val) -> 814 H+ + 814 phosphate + 407 ADP + 407 GDP + 16 tRNA(Ala) + 15 tRNA(Arg) + 7 tRNA(Asn) + 12 tRNA(Asp) + 4 tRNA(Cys) + 5 tRNA(Gln) + 18 tRNA(Glu) + 10 tRNA(Gly) + 4 tRNA(His) + 18 tRNA(Ile) + 21 tRNA(Leu) + 17 tRNA(Lys) + 2 tRNA(Met) + 7 tRNA(Phe) + 7 tRNA(Pro) + 13 tRNA(Ser) + 11 tRNA(Thr) + 2 tRNA(Trp) + 7 tRNA(Tyr) + 7 tRNA(Val) + YKL001C_peptide  (cytoplasm)

18643. r_YKL004W_peptide_translation
   1610 H2O + 805 ATP + 805 GTP + 29 Ala-tRNA(Ala) + 8 Arg-tRNA(Arg) + 14 Asn-tRNA(Asn) + 20 Asp-tRNA(Asp) + 7 Cys-tRNA(Cys) + 7 Gln-tRNA(Gln) + 8 Glu-tRNA(Glu) + 19 Gly-tRNA(Gly) + 9 His-tRNA(His) + 25 Ile-tRNA(Ile) + 47 Leu-tRNA(Leu) + 13 Lys-tRNA(Lys) + 11 Met-tRNA(Met) + 36 Phe-tRNA(Phe) + 29 Pro-tRNA(Pro) + 39 Ser-tRNA(Ser) + 25 Thr-tRNA(Thr) + 10 Trp-tRNA(Trp) + 22 Tyr-tRNA(Tyr) + 24 Val-tRNA(Val) -> 1610 H+ + 1610 phosphate + 805 ADP + 805 GDP + 29 tRNA(Ala) + 8 tRNA(Arg) + 14 tRNA(Asn) + 20 tRNA(Asp) + 7 tRNA(Cys) + 7 tRNA(Gln) + 8 tRNA(Glu) + 19 tRNA(Gly) + 9 tRNA(His) + 25 tRNA(Ile) + 47 tRNA(Leu) + 13 tRNA(Lys) + 11 tRNA(Met) + 36 tRNA(Phe) + 29 tRNA(Pro) + 39 tRNA(Ser) + 25 tRNA(Thr) + 10 tRNA(Trp) + 22 tRNA(Tyr) + 24 tRNA(Val) + YKL004W_peptide  (cytoplasm)

18644. r_YKL008C_peptide_translation
   1678 H2O + 839 ATP + 839 GTP + 21 Ala-tRNA(Ala) + 23 Arg-tRNA(Arg) + 16 Asn-tRNA(Asn) + 20 Asp-tRNA(Asp) + 4 Cys-tRNA(Cys) + 11 Gln-tRNA(Gln) + 13 Glu-tRNA(Glu) + 16 Gly-tRNA(Gly) + 10 His-tRNA(His) + 33 Ile-tRNA(Ile) + 43 Leu-tRNA(Leu) + 25 Lys-tRNA(Lys) + 13 Met-tRNA(Met) + 35 Phe-tRNA(Phe) + 14 Pro-tRNA(Pro) + 34 Ser-tRNA(Ser) + 30 Thr-tRNA(Thr) + 10 Trp-tRNA(Trp) + 23 Tyr-tRNA(Tyr) + 25 Val-tRNA(Val) -> 1678 H+ + 1678 phosphate + 839 ADP + 839 GDP + 21 tRNA(Ala) + 23 tRNA(Arg) + 16 tRNA(Asn) + 20 tRNA(Asp) + 4 tRNA(Cys) + 11 tRNA(Gln) + 13 tRNA(Glu) + 16 tRNA(Gly) + 10 tRNA(His) + 33 tRNA(Ile) + 43 tRNA(Leu) + 25 tRNA(Lys) + 13 tRNA(Met) + 35 tRNA(Phe) + 14 tRNA(Pro) + 34 tRNA(Ser) + 30 tRNA(Thr) + 10 tRNA(Trp) + 23 tRNA(Tyr) + 25 tRNA(Val) + YKL008C_peptide  (cytoplasm)

18645. r_YKL016C_peptide_translation
   702 H2O + 351 ATP + 351 GTP + 11 Ala-tRNA(Ala) + 7 Arg-tRNA(Arg) + 7 Asn-tRNA(Asn) + 13 Asp-tRNA(Asp) + 9 Gln-tRNA(Gln) + 13 Glu-tRNA(Glu) + 4 Gly-tRNA(Gly) + 2 His-tRNA(His) + 9 Ile-tRNA(Ile) + 16 Leu-tRNA(Leu) + 22 Lys-tRNA(Lys) + 5 Met-tRNA(Met) + 5 Phe-tRNA(Phe) + 5 Pro-tRNA(Pro) + 18 Ser-tRNA(Ser) + 10 Thr-tRNA(Thr) + 2 Trp-tRNA(Trp) + 4 Tyr-tRNA(Tyr) + 13 Val-tRNA(Val) -> 702 H+ + 702 phosphate + 351 ADP + 351 GDP + 11 tRNA(Ala) + 7 tRNA(Arg) + 7 tRNA(Asn) + 13 tRNA(Asp) + 9 tRNA(Gln) + 13 tRNA(Glu) + 4 tRNA(Gly) + 2 tRNA(His) + 9 tRNA(Ile) + 16 tRNA(Leu) + 22 tRNA(Lys) + 5 tRNA(Met) + 5 tRNA(Phe) + 5 tRNA(Pro) + 18 tRNA(Ser) + 10 tRNA(Thr) + 2 tRNA(Trp) + 4 tRNA(Tyr) + 13 tRNA(Val) + YKL016C_peptide  (cytoplasm)

18646. r_YKL019W_peptide_translation
   1270 H2O + 635 ATP + 635 GTP + 18 Ala-tRNA(Ala) + 14 Arg-tRNA(Arg) + 17 Asn-tRNA(Asn) + 26 Asp-tRNA(Asp) + 4 Cys-tRNA(Cys) + 10 Gln-tRNA(Gln) + 21 Glu-tRNA(Glu) + 5 Gly-tRNA(Gly) + 9 His-tRNA(His) + 22 Ile-tRNA(Ile) + 39 Leu-tRNA(Leu) + 17 Lys-tRNA(Lys) + 9 Met-tRNA(Met) + 13 Phe-tRNA(Phe) + 15 Pro-tRNA(Pro) + 22 Ser-tRNA(Ser) + 12 Thr-tRNA(Thr) + 11 Trp-tRNA(Trp) + 19 Tyr-tRNA(Tyr) + 14 Val-tRNA(Val) -> 1270 H+ + 1270 phosphate + 635 ADP + 635 GDP + 18 tRNA(Ala) + 14 tRNA(Arg) + 17 tRNA(Asn) + 26 tRNA(Asp) + 4 tRNA(Cys) + 10 tRNA(Gln) + 21 tRNA(Glu) + 5 tRNA(Gly) + 9 tRNA(His) + 22 tRNA(Ile) + 39 tRNA(Leu) + 17 tRNA(Lys) + 9 tRNA(Met) + 13 tRNA(Phe) + 15 tRNA(Pro) + 22 tRNA(Ser) + 12 tRNA(Thr) + 11 tRNA(Trp) + 19 tRNA(Tyr) + 14 tRNA(Val) + YKL019W_peptide  (cytoplasm)

18647. r_YKL024C_peptide_translation
   822 H2O + 411 ATP + 411 GTP + 12 Ala-tRNA(Ala) + 13 Arg-tRNA(Arg) + 6 Asn-tRNA(Asn) + 16 Asp-tRNA(Asp) + 4 Cys-tRNA(Cys) + 9 Gln-tRNA(Gln) + 15 Glu-tRNA(Glu) + 13 Gly-tRNA(Gly) + 2 His-tRNA(His) + 15 Ile-tRNA(Ile) + 15 Leu-tRNA(Leu) + 17 Lys-tRNA(Lys) + 5 Met-tRNA(Met) + 12 Phe-tRNA(Phe) + 7 Pro-tRNA(Pro) + 16 Ser-tRNA(Ser) + 9 Thr-tRNA(Thr) + 4 Tyr-tRNA(Tyr) + 15 Val-tRNA(Val) -> 822 H+ + 822 phosphate + 411 ADP + 411 GDP + 12 tRNA(Ala) + 13 tRNA(Arg) + 6 tRNA(Asn) + 16 tRNA(Asp) + 4 tRNA(Cys) + 9 tRNA(Gln) + 15 tRNA(Glu) + 13 tRNA(Gly) + 2 tRNA(His) + 15 tRNA(Ile) + 15 tRNA(Leu) + 17 tRNA(Lys) + 5 tRNA(Met) + 12 tRNA(Phe) + 7 tRNA(Pro) + 16 tRNA(Ser) + 9 tRNA(Thr) + 4 tRNA(Tyr) + 15 tRNA(Val) + YKL024C_peptide  (cytoplasm)

18648. r_YKL026C_peptide_translation
   674 H2O + 337 ATP + 337 GTP + 3 Ala-tRNA(Ala) + 5 Arg-tRNA(Arg) + 12 Asn-tRNA(Asn) + 5 Asp-tRNA(Asp) + 6 Cys-tRNA(Cys) + 9 Gln-tRNA(Gln) + 14 Glu-tRNA(Glu) + 9 Gly-tRNA(Gly) + 3 His-tRNA(His) + 11 Ile-tRNA(Ile) + 11 Leu-tRNA(Leu) + 18 Lys-tRNA(Lys) + 4 Met-tRNA(Met) + 14 Phe-tRNA(Phe) + 11 Pro-tRNA(Pro) + 9 Ser-tRNA(Ser) + 3 Thr-tRNA(Thr) + Trp-tRNA(Trp) + 7 Tyr-tRNA(Tyr) + 13 Val-tRNA(Val) -> 674 H+ + 674 phosphate + 337 ADP + 337 GDP + 3 tRNA(Ala) + 5 tRNA(Arg) + 12 tRNA(Asn) + 5 tRNA(Asp) + 6 tRNA(Cys) + 9 tRNA(Gln) + 14 tRNA(Glu) + 9 tRNA(Gly) + 3 tRNA(His) + 11 tRNA(Ile) + 11 tRNA(Leu) + 18 tRNA(Lys) + 4 tRNA(Met) + 14 tRNA(Phe) + 11 tRNA(Pro) + 9 tRNA(Ser) + 3 tRNA(Thr) + tRNA(Trp) + 7 tRNA(Tyr) + 13 tRNA(Val) + YKL026C_peptide  (cytoplasm)

18649. r_YKL029C_peptide_translation
   2682 H2O + 1341 ATP + 1341 GTP + 55 Ala-tRNA(Ala) + 45 Arg-tRNA(Arg) + 28 Asn-tRNA(Asn) + 35 Asp-tRNA(Asp) + 9 Cys-tRNA(Cys) + 26 Gln-tRNA(Gln) + 42 Glu-tRNA(Glu) + 43 Gly-tRNA(Gly) + 17 His-tRNA(His) + 37 Ile-tRNA(Ile) + 65 Leu-tRNA(Leu) + 36 Lys-tRNA(Lys) + 13 Met-tRNA(Met) + 22 Phe-tRNA(Phe) + 39 Pro-tRNA(Pro) + 41 Ser-tRNA(Ser) + 45 Thr-tRNA(Thr) + 5 Trp-tRNA(Trp) + 20 Tyr-tRNA(Tyr) + 47 Val-tRNA(Val) -> 2682 H+ + 2682 phosphate + 1341 ADP + 1341 GDP + 55 tRNA(Ala) + 45 tRNA(Arg) + 28 tRNA(Asn) + 35 tRNA(Asp) + 9 tRNA(Cys) + 26 tRNA(Gln) + 42 tRNA(Glu) + 43 tRNA(Gly) + 17 tRNA(His) + 37 tRNA(Ile) + 65 tRNA(Leu) + 36 tRNA(Lys) + 13 tRNA(Met) + 22 tRNA(Phe) + 39 tRNA(Pro) + 41 tRNA(Ser) + 45 tRNA(Thr) + 5 tRNA(Trp) + 20 tRNA(Tyr) + 47 tRNA(Val) + YKL029C_peptide  (cytoplasm)

18650. r_YKL035W_peptide_translation
   2002 H2O + 1001 ATP + 1001 GTP + 23 Ala-tRNA(Ala) + 26 Arg-tRNA(Arg) + 33 Asn-tRNA(Asn) + 31 Asp-tRNA(Asp) + 4 Cys-tRNA(Cys) + 12 Gln-tRNA(Gln) + 31 Glu-tRNA(Glu) + 30 Gly-tRNA(Gly) + 16 His-tRNA(His) + 34 Ile-tRNA(Ile) + 57 Leu-tRNA(Leu) + 35 Lys-tRNA(Lys) + 8 Met-tRNA(Met) + 21 Phe-tRNA(Phe) + 21 Pro-tRNA(Pro) + 39 Ser-tRNA(Ser) + 29 Thr-tRNA(Thr) + 3 Trp-tRNA(Trp) + 11 Tyr-tRNA(Tyr) + 36 Val-tRNA(Val) -> 2002 H+ + 2002 phosphate + 1001 ADP + 1001 GDP + 23 tRNA(Ala) + 26 tRNA(Arg) + 33 tRNA(Asn) + 31 tRNA(Asp) + 4 tRNA(Cys) + 12 tRNA(Gln) + 31 tRNA(Glu) + 30 tRNA(Gly) + 16 tRNA(His) + 34 tRNA(Ile) + 57 tRNA(Leu) + 35 tRNA(Lys) + 8 tRNA(Met) + 21 tRNA(Phe) + 21 tRNA(Pro) + 39 tRNA(Ser) + 29 tRNA(Thr) + 3 tRNA(Trp) + 11 tRNA(Tyr) + 36 tRNA(Val) + YKL035W_peptide  (cytoplasm)

18651. r_YKL055C_peptide_translation
   1118 H2O + 559 ATP + 559 GTP + 20 Ala-tRNA(Ala) + 16 Arg-tRNA(Arg) + 11 Asn-tRNA(Asn) + 8 Asp-tRNA(Asp) + 7 Cys-tRNA(Cys) + 13 Gln-tRNA(Gln) + 17 Glu-tRNA(Glu) + 16 Gly-tRNA(Gly) + 3 His-tRNA(His) + 23 Ile-tRNA(Ile) + 22 Leu-tRNA(Leu) + 17 Lys-tRNA(Lys) + 11 Met-tRNA(Met) + 7 Phe-tRNA(Phe) + 13 Pro-tRNA(Pro) + 27 Ser-tRNA(Ser) + 19 Thr-tRNA(Thr) + 5 Trp-tRNA(Trp) + 11 Tyr-tRNA(Tyr) + 13 Val-tRNA(Val) -> 1118 H+ + 1118 phosphate + 559 ADP + 559 GDP + 20 tRNA(Ala) + 16 tRNA(Arg) + 11 tRNA(Asn) + 8 tRNA(Asp) + 7 tRNA(Cys) + 13 tRNA(Gln) + 17 tRNA(Glu) + 16 tRNA(Gly) + 3 tRNA(His) + 23 tRNA(Ile) + 22 tRNA(Leu) + 17 tRNA(Lys) + 11 tRNA(Met) + 7 tRNA(Phe) + 13 tRNA(Pro) + 27 tRNA(Ser) + 19 tRNA(Thr) + 5 tRNA(Trp) + 11 tRNA(Tyr) + 13 tRNA(Val) + YKL055C_peptide  (cytoplasm)

18652. r_YKL060C_peptide_translation
   1442 H2O + 721 ATP + 721 GTP + 33 Ala-tRNA(Ala) + 10 Arg-tRNA(Arg) + 18 Asn-tRNA(Asn) + 18 Asp-tRNA(Asp) + 5 Cys-tRNA(Cys) + 9 Gln-tRNA(Gln) + 31 Glu-tRNA(Glu) + 30 Gly-tRNA(Gly) + 12 His-tRNA(His) + 23 Ile-tRNA(Ile) + 24 Leu-tRNA(Leu) + 27 Lys-tRNA(Lys) + 9 Met-tRNA(Met) + 15 Phe-tRNA(Phe) + 16 Pro-tRNA(Pro) + 20 Ser-tRNA(Ser) + 20 Thr-tRNA(Thr) + 3 Trp-tRNA(Trp) + 15 Tyr-tRNA(Tyr) + 22 Val-tRNA(Val) -> 1442 H+ + 1442 phosphate + 721 ADP + 721 GDP + 33 tRNA(Ala) + 10 tRNA(Arg) + 18 tRNA(Asn) + 18 tRNA(Asp) + 5 tRNA(Cys) + 9 tRNA(Gln) + 31 tRNA(Glu) + 30 tRNA(Gly) + 12 tRNA(His) + 23 tRNA(Ile) + 24 tRNA(Leu) + 27 tRNA(Lys) + 9 tRNA(Met) + 15 tRNA(Phe) + 16 tRNA(Pro) + 20 tRNA(Ser) + 20 tRNA(Thr) + 3 tRNA(Trp) + 15 tRNA(Tyr) + 22 tRNA(Val) + YKL060C_peptide  (cytoplasm)

18653. r_YKL067W_peptide_translation
   618 H2O + 309 ATP + 309 GTP + 9 Ala-tRNA(Ala) + 8 Arg-tRNA(Arg) + 4 Asn-tRNA(Asn) + 9 Asp-tRNA(Asp) + Cys-tRNA(Cys) + 6 Gln-tRNA(Gln) + 11 Glu-tRNA(Glu) + 14 Gly-tRNA(Gly) + 3 His-tRNA(His) + 9 Ile-tRNA(Ile) + 12 Leu-tRNA(Leu) + 14 Lys-tRNA(Lys) + 4 Met-tRNA(Met) + 7 Phe-tRNA(Phe) + 6 Pro-tRNA(Pro) + 11 Ser-tRNA(Ser) + 6 Thr-tRNA(Thr) + 4 Trp-tRNA(Trp) + 3 Tyr-tRNA(Tyr) + 13 Val-tRNA(Val) -> 618 H+ + 618 phosphate + 309 ADP + 309 GDP + 9 tRNA(Ala) + 8 tRNA(Arg) + 4 tRNA(Asn) + 9 tRNA(Asp) + tRNA(Cys) + 6 tRNA(Gln) + 11 tRNA(Glu) + 14 tRNA(Gly) + 3 tRNA(His) + 9 tRNA(Ile) + 12 tRNA(Leu) + 14 tRNA(Lys) + 4 tRNA(Met) + 7 tRNA(Phe) + 6 tRNA(Pro) + 11 tRNA(Ser) + 6 tRNA(Thr) + 4 tRNA(Trp) + 3 tRNA(Tyr) + 13 tRNA(Val) + YKL067W_peptide  (cytoplasm)

18654. r_YKL069W_peptide_translation
   726 H2O + 363 ATP + 363 GTP + 11 Ala-tRNA(Ala) + 11 Asn-tRNA(Asn) + 11 Asp-tRNA(Asp) + 6 Cys-tRNA(Cys) + 7 Gln-tRNA(Gln) + 12 Glu-tRNA(Glu) + 15 Gly-tRNA(Gly) + 6 His-tRNA(His) + 13 Ile-tRNA(Ile) + 16 Leu-tRNA(Leu) + 13 Lys-tRNA(Lys) + 3 Met-tRNA(Met) + 7 Phe-tRNA(Phe) + 4 Pro-tRNA(Pro) + 15 Ser-tRNA(Ser) + 8 Thr-tRNA(Thr) + 3 Trp-tRNA(Trp) + 6 Tyr-tRNA(Tyr) + 14 Val-tRNA(Val) -> 726 H+ + 726 phosphate + 363 ADP + 363 GDP + 11 tRNA(Ala) + 11 tRNA(Asn) + 11 tRNA(Asp) + 6 tRNA(Cys) + 7 tRNA(Gln) + 12 tRNA(Glu) + 15 tRNA(Gly) + 6 tRNA(His) + 13 tRNA(Ile) + 16 tRNA(Leu) + 13 tRNA(Lys) + 3 tRNA(Met) + 7 tRNA(Phe) + 4 tRNA(Pro) + 15 tRNA(Ser) + 8 tRNA(Thr) + 3 tRNA(Trp) + 6 tRNA(Tyr) + 14 tRNA(Val) + YKL069W_peptide  (cytoplasm)

18655. r_YKL080W_peptide_translation
   1574 H2O + 787 ATP + 787 GTP + 31 Ala-tRNA(Ala) + 12 Arg-tRNA(Arg) + 24 Asn-tRNA(Asn) + 21 Asp-tRNA(Asp) + Cys-tRNA(Cys) + 13 Gln-tRNA(Gln) + 28 Glu-tRNA(Glu) + 13 Gly-tRNA(Gly) + 7 His-tRNA(His) + 28 Ile-tRNA(Ile) + 40 Leu-tRNA(Leu) + 34 Lys-tRNA(Lys) + 5 Met-tRNA(Met) + 21 Phe-tRNA(Phe) + 16 Pro-tRNA(Pro) + 32 Ser-tRNA(Ser) + 22 Thr-tRNA(Thr) + 3 Trp-tRNA(Trp) + 14 Tyr-tRNA(Tyr) + 28 Val-tRNA(Val) -> 1574 H+ + 1574 phosphate + 787 ADP + 787 GDP + 31 tRNA(Ala) + 12 tRNA(Arg) + 24 tRNA(Asn) + 21 tRNA(Asp) + tRNA(Cys) + 13 tRNA(Gln) + 28 tRNA(Glu) + 13 tRNA(Gly) + 7 tRNA(His) + 28 tRNA(Ile) + 40 tRNA(Leu) + 34 tRNA(Lys) + 5 tRNA(Met) + 21 tRNA(Phe) + 16 tRNA(Pro) + 32 tRNA(Ser) + 22 tRNA(Thr) + 3 tRNA(Trp) + 14 tRNA(Tyr) + 28 tRNA(Val) + YKL080W_peptide  (cytoplasm)

18656. r_YKL085W_peptide_translation
   1342 H2O + 671 ATP + 671 GTP + 30 Ala-tRNA(Ala) + 12 Arg-tRNA(Arg) + 18 Asn-tRNA(Asn) + 17 Asp-tRNA(Asp) + Cys-tRNA(Cys) + 6 Gln-tRNA(Gln) + 20 Glu-tRNA(Glu) + 28 Gly-tRNA(Gly) + 8 His-tRNA(His) + 23 Ile-tRNA(Ile) + 30 Leu-tRNA(Leu) + 27 Lys-tRNA(Lys) + 7 Met-tRNA(Met) + 13 Phe-tRNA(Phe) + 19 Pro-tRNA(Pro) + 25 Ser-tRNA(Ser) + 19 Thr-tRNA(Thr) + 3 Tyr-tRNA(Tyr) + 29 Val-tRNA(Val) -> 1342 H+ + 1342 phosphate + 671 ADP + 671 GDP + 30 tRNA(Ala) + 12 tRNA(Arg) + 18 tRNA(Asn) + 17 tRNA(Asp) + tRNA(Cys) + 6 tRNA(Gln) + 20 tRNA(Glu) + 28 tRNA(Gly) + 8 tRNA(His) + 23 tRNA(Ile) + 30 tRNA(Leu) + 27 tRNA(Lys) + 7 tRNA(Met) + 13 tRNA(Phe) + 19 tRNA(Pro) + 25 tRNA(Ser) + 19 tRNA(Thr) + 3 tRNA(Tyr) + 29 tRNA(Val) + YKL085W_peptide  (cytoplasm)

18657. r_YKL087C_peptide_translation
   902 H2O + 451 ATP + 451 GTP + 9 Ala-tRNA(Ala) + 13 Arg-tRNA(Arg) + 15 Asn-tRNA(Asn) + 19 Asp-tRNA(Asp) + 4 Cys-tRNA(Cys) + 11 Gln-tRNA(Gln) + 13 Glu-tRNA(Glu) + 12 Gly-tRNA(Gly) + 6 His-tRNA(His) + 9 Ile-tRNA(Ile) + 15 Leu-tRNA(Leu) + 18 Lys-tRNA(Lys) + 6 Met-tRNA(Met) + 9 Phe-tRNA(Phe) + 13 Pro-tRNA(Pro) + 17 Ser-tRNA(Ser) + 11 Thr-tRNA(Thr) + 8 Trp-tRNA(Trp) + 7 Tyr-tRNA(Tyr) + 10 Val-tRNA(Val) -> 902 H+ + 902 phosphate + 451 ADP + 451 GDP + 9 tRNA(Ala) + 13 tRNA(Arg) + 15 tRNA(Asn) + 19 tRNA(Asp) + 4 tRNA(Cys) + 11 tRNA(Gln) + 13 tRNA(Glu) + 12 tRNA(Gly) + 6 tRNA(His) + 9 tRNA(Ile) + 15 tRNA(Leu) + 18 tRNA(Lys) + 6 tRNA(Met) + 9 tRNA(Phe) + 13 tRNA(Pro) + 17 tRNA(Ser) + 11 tRNA(Thr) + 8 tRNA(Trp) + 7 tRNA(Tyr) + 10 tRNA(Val) + YKL087C_peptide  (cytoplasm)

18658. r_YKL088W_peptide_translation
   2290 H2O + 1145 ATP + 1145 GTP + 29 Ala-tRNA(Ala) + 24 Arg-tRNA(Arg) + 43 Asn-tRNA(Asn) + 41 Asp-tRNA(Asp) + 2 Cys-tRNA(Cys) + 41 Gln-tRNA(Gln) + 62 Glu-tRNA(Glu) + 20 Gly-tRNA(Gly) + 13 His-tRNA(His) + 39 Ile-tRNA(Ile) + 35 Leu-tRNA(Leu) + 46 Lys-tRNA(Lys) + 13 Met-tRNA(Met) + 18 Phe-tRNA(Phe) + 26 Pro-tRNA(Pro) + 44 Ser-tRNA(Ser) + 33 Thr-tRNA(Thr) + 5 Trp-tRNA(Trp) + 8 Tyr-tRNA(Tyr) + 30 Val-tRNA(Val) -> 2290 H+ + 2290 phosphate + 1145 ADP + 1145 GDP + 29 tRNA(Ala) + 24 tRNA(Arg) + 43 tRNA(Asn) + 41 tRNA(Asp) + 2 tRNA(Cys) + 41 tRNA(Gln) + 62 tRNA(Glu) + 20 tRNA(Gly) + 13 tRNA(His) + 39 tRNA(Ile) + 35 tRNA(Leu) + 46 tRNA(Lys) + 13 tRNA(Met) + 18 tRNA(Phe) + 26 tRNA(Pro) + 44 tRNA(Ser) + 33 tRNA(Thr) + 5 tRNA(Trp) + 8 tRNA(Tyr) + 30 tRNA(Val) + YKL088W_peptide  (cytoplasm)

18659. r_YKL094W_peptide_translation
   1258 H2O + 629 ATP + 629 GTP + 14 Ala-tRNA(Ala) + 11 Arg-tRNA(Arg) + 16 Asn-tRNA(Asn) + 19 Asp-tRNA(Asp) + 4 Cys-tRNA(Cys) + 13 Gln-tRNA(Gln) + 15 Glu-tRNA(Glu) + 28 Gly-tRNA(Gly) + 12 His-tRNA(His) + 19 Ile-tRNA(Ile) + 24 Leu-tRNA(Leu) + 26 Lys-tRNA(Lys) + 11 Met-tRNA(Met) + 19 Phe-tRNA(Phe) + 18 Pro-tRNA(Pro) + 16 Ser-tRNA(Ser) + 17 Thr-tRNA(Thr) + 3 Trp-tRNA(Trp) + 15 Tyr-tRNA(Tyr) + 14 Val-tRNA(Val) -> 1258 H+ + 1258 phosphate + 629 ADP + 629 GDP + 14 tRNA(Ala) + 11 tRNA(Arg) + 16 tRNA(Asn) + 19 tRNA(Asp) + 4 tRNA(Cys) + 13 tRNA(Gln) + 15 tRNA(Glu) + 28 tRNA(Gly) + 12 tRNA(His) + 19 tRNA(Ile) + 24 tRNA(Leu) + 26 tRNA(Lys) + 11 tRNA(Met) + 19 tRNA(Phe) + 18 tRNA(Pro) + 16 tRNA(Ser) + 17 tRNA(Thr) + 3 tRNA(Trp) + 15 tRNA(Tyr) + 14 tRNA(Val) + YKL094W_peptide  (cytoplasm)

18660. r_YKL103C_peptide_translation
   2062 H2O + 1031 ATP + 1031 GTP + 31 Ala-tRNA(Ala) + 18 Arg-tRNA(Arg) + 28 Asn-tRNA(Asn) + 31 Asp-tRNA(Asp) + 5 Cys-tRNA(Cys) + 14 Gln-tRNA(Gln) + 39 Glu-tRNA(Glu) + 44 Gly-tRNA(Gly) + 14 His-tRNA(His) + 31 Ile-tRNA(Ile) + 50 Leu-tRNA(Leu) + 38 Lys-tRNA(Lys) + 7 Met-tRNA(Met) + 26 Phe-tRNA(Phe) + 24 Pro-tRNA(Pro) + 33 Ser-tRNA(Ser) + 28 Thr-tRNA(Thr) + 6 Trp-tRNA(Trp) + 15 Tyr-tRNA(Tyr) + 33 Val-tRNA(Val) -> 2062 H+ + 2062 phosphate + 1031 ADP + 1031 GDP + 31 tRNA(Ala) + 18 tRNA(Arg) + 28 tRNA(Asn) + 31 tRNA(Asp) + 5 tRNA(Cys) + 14 tRNA(Gln) + 39 tRNA(Glu) + 44 tRNA(Gly) + 14 tRNA(His) + 31 tRNA(Ile) + 50 tRNA(Leu) + 38 tRNA(Lys) + 7 tRNA(Met) + 26 tRNA(Phe) + 24 tRNA(Pro) + 33 tRNA(Ser) + 28 tRNA(Thr) + 6 tRNA(Trp) + 15 tRNA(Tyr) + 33 tRNA(Val) + YKL103C_peptide  (cytoplasm)

18661. r_YKL104C_peptide_translation
   2874 H2O + 1437 ATP + 1437 GTP + 45 Ala-tRNA(Ala) + 36 Arg-tRNA(Arg) + 30 Asn-tRNA(Asn) + 40 Asp-tRNA(Asp) + 16 Cys-tRNA(Cys) + 27 Gln-tRNA(Gln) + 53 Glu-tRNA(Glu) + 48 Gly-tRNA(Gly) + 21 His-tRNA(His) + 53 Ile-tRNA(Ile) + 76 Leu-tRNA(Leu) + 45 Lys-tRNA(Lys) + 12 Met-tRNA(Met) + 27 Phe-tRNA(Phe) + 27 Pro-tRNA(Pro) + 51 Ser-tRNA(Ser) + 34 Thr-tRNA(Thr) + 4 Trp-tRNA(Trp) + 21 Tyr-tRNA(Tyr) + 52 Val-tRNA(Val) -> 2874 H+ + 2874 phosphate + 1437 ADP + 1437 GDP + 45 tRNA(Ala) + 36 tRNA(Arg) + 30 tRNA(Asn) + 40 tRNA(Asp) + 16 tRNA(Cys) + 27 tRNA(Gln) + 53 tRNA(Glu) + 48 tRNA(Gly) + 21 tRNA(His) + 53 tRNA(Ile) + 76 tRNA(Leu) + 45 tRNA(Lys) + 12 tRNA(Met) + 27 tRNA(Phe) + 27 tRNA(Pro) + 51 tRNA(Ser) + 34 tRNA(Thr) + 4 tRNA(Trp) + 21 tRNA(Tyr) + 52 tRNA(Val) + YKL104C_peptide  (cytoplasm)

18662. r_YKL106W_peptide_translation
   1810 H2O + 905 ATP + 905 GTP + 20 Ala-tRNA(Ala) + 18 Arg-tRNA(Arg) + 34 Asn-tRNA(Asn) + 23 Asp-tRNA(Asp) + 8 Cys-tRNA(Cys) + 24 Gln-tRNA(Gln) + 18 Glu-tRNA(Glu) + 27 Gly-tRNA(Gly) + 9 His-tRNA(His) + 24 Ile-tRNA(Ile) + 47 Leu-tRNA(Leu) + 34 Lys-tRNA(Lys) + 11 Met-tRNA(Met) + 24 Phe-tRNA(Phe) + 22 Pro-tRNA(Pro) + 32 Ser-tRNA(Ser) + 17 Thr-tRNA(Thr) + 9 Trp-tRNA(Trp) + 22 Tyr-tRNA(Tyr) + 29 Val-tRNA(Val) -> 1810 H+ + 1810 phosphate + 905 ADP + 905 GDP + 20 tRNA(Ala) + 18 tRNA(Arg) + 34 tRNA(Asn) + 23 tRNA(Asp) + 8 tRNA(Cys) + 24 tRNA(Gln) + 18 tRNA(Glu) + 27 tRNA(Gly) + 9 tRNA(His) + 24 tRNA(Ile) + 47 tRNA(Leu) + 34 tRNA(Lys) + 11 tRNA(Met) + 24 tRNA(Phe) + 22 tRNA(Pro) + 32 tRNA(Ser) + 17 tRNA(Thr) + 9 tRNA(Trp) + 22 tRNA(Tyr) + 29 tRNA(Val) + YKL106W_peptide  (cytoplasm)

18663. r_YKL120W_peptide_translation
   1302 H2O + 651 ATP + 651 GTP + 26 Ala-tRNA(Ala) + 10 Arg-tRNA(Arg) + 15 Asn-tRNA(Asn) + 9 Asp-tRNA(Asp) + 3 Cys-tRNA(Cys) + 17 Gln-tRNA(Gln) + 12 Glu-tRNA(Glu) + 32 Gly-tRNA(Gly) + 5 His-tRNA(His) + 30 Ile-tRNA(Ile) + 28 Leu-tRNA(Leu) + 24 Lys-tRNA(Lys) + 10 Met-tRNA(Met) + 14 Phe-tRNA(Phe) + 11 Pro-tRNA(Pro) + 22 Ser-tRNA(Ser) + 18 Thr-tRNA(Thr) + 2 Trp-tRNA(Trp) + 11 Tyr-tRNA(Tyr) + 26 Val-tRNA(Val) -> 1302 H+ + 1302 phosphate + 651 ADP + 651 GDP + 26 tRNA(Ala) + 10 tRNA(Arg) + 15 tRNA(Asn) + 9 tRNA(Asp) + 3 tRNA(Cys) + 17 tRNA(Gln) + 12 tRNA(Glu) + 32 tRNA(Gly) + 5 tRNA(His) + 30 tRNA(Ile) + 28 tRNA(Leu) + 24 tRNA(Lys) + 10 tRNA(Met) + 14 tRNA(Phe) + 11 tRNA(Pro) + 22 tRNA(Ser) + 18 tRNA(Thr) + 2 tRNA(Trp) + 11 tRNA(Tyr) + 26 tRNA(Val) + YKL120W_peptide  (cytoplasm)

18664. r_YKL127W_peptide_translation
   2286 H2O + 1143 ATP + 1143 GTP + 41 Ala-tRNA(Ala) + 23 Arg-tRNA(Arg) + 27 Asn-tRNA(Asn) + 34 Asp-tRNA(Asp) + 7 Cys-tRNA(Cys) + 13 Gln-tRNA(Gln) + 34 Glu-tRNA(Glu) + 54 Gly-tRNA(Gly) + 10 His-tRNA(His) + 42 Ile-tRNA(Ile) + 46 Leu-tRNA(Leu) + 44 Lys-tRNA(Lys) + 6 Met-tRNA(Met) + 32 Phe-tRNA(Phe) + 30 Pro-tRNA(Pro) + 34 Ser-tRNA(Ser) + 31 Thr-tRNA(Thr) + 7 Trp-tRNA(Trp) + 24 Tyr-tRNA(Tyr) + 32 Val-tRNA(Val) -> 2286 H+ + 2286 phosphate + 1143 ADP + 1143 GDP + 41 tRNA(Ala) + 23 tRNA(Arg) + 27 tRNA(Asn) + 34 tRNA(Asp) + 7 tRNA(Cys) + 13 tRNA(Gln) + 34 tRNA(Glu) + 54 tRNA(Gly) + 10 tRNA(His) + 42 tRNA(Ile) + 46 tRNA(Leu) + 44 tRNA(Lys) + 6 tRNA(Met) + 32 tRNA(Phe) + 30 tRNA(Pro) + 34 tRNA(Ser) + 31 tRNA(Thr) + 7 tRNA(Trp) + 24 tRNA(Tyr) + 32 tRNA(Val) + YKL127W_peptide  (cytoplasm)

18665. r_YKL132C_peptide_translation
   1726 H2O + 863 ATP + 863 GTP + 21 Ala-tRNA(Ala) + 22 Arg-tRNA(Arg) + 24 Asn-tRNA(Asn) + 22 Asp-tRNA(Asp) + 14 Cys-tRNA(Cys) + 18 Gln-tRNA(Gln) + 24 Glu-tRNA(Glu) + 22 Gly-tRNA(Gly) + 9 His-tRNA(His) + 36 Ile-tRNA(Ile) + 54 Leu-tRNA(Leu) + 23 Lys-tRNA(Lys) + 4 Met-tRNA(Met) + 12 Phe-tRNA(Phe) + 17 Pro-tRNA(Pro) + 35 Ser-tRNA(Ser) + 29 Thr-tRNA(Thr) + 5 Trp-tRNA(Trp) + 12 Tyr-tRNA(Tyr) + 28 Val-tRNA(Val) -> 1726 H+ + 1726 phosphate + 863 ADP + 863 GDP + 21 tRNA(Ala) + 22 tRNA(Arg) + 24 tRNA(Asn) + 22 tRNA(Asp) + 14 tRNA(Cys) + 18 tRNA(Gln) + 24 tRNA(Glu) + 22 tRNA(Gly) + 9 tRNA(His) + 36 tRNA(Ile) + 54 tRNA(Leu) + 23 tRNA(Lys) + 4 tRNA(Met) + 12 tRNA(Phe) + 17 tRNA(Pro) + 35 tRNA(Ser) + 29 tRNA(Thr) + 5 tRNA(Trp) + 12 tRNA(Tyr) + 28 tRNA(Val) + YKL132C_peptide  (cytoplasm)

18666. r_YKL140W_peptide_translation
   2198 H2O + 1099 ATP + 1099 GTP + 28 Ala-tRNA(Ala) + 24 Arg-tRNA(Arg) + 37 Asn-tRNA(Asn) + 37 Asp-tRNA(Asp) + 6 Cys-tRNA(Cys) + 16 Gln-tRNA(Gln) + 26 Glu-tRNA(Glu) + 15 Gly-tRNA(Gly) + 19 His-tRNA(His) + 48 Ile-tRNA(Ile) + 55 Leu-tRNA(Leu) + 33 Lys-tRNA(Lys) + 12 Met-tRNA(Met) + 34 Phe-tRNA(Phe) + 25 Pro-tRNA(Pro) + 49 Ser-tRNA(Ser) + 29 Thr-tRNA(Thr) + 9 Trp-tRNA(Trp) + 15 Tyr-tRNA(Tyr) + 32 Val-tRNA(Val) -> 2198 H+ + 2198 phosphate + 1099 ADP + 1099 GDP + 28 tRNA(Ala) + 24 tRNA(Arg) + 37 tRNA(Asn) + 37 tRNA(Asp) + 6 tRNA(Cys) + 16 tRNA(Gln) + 26 tRNA(Glu) + 15 tRNA(Gly) + 19 tRNA(His) + 48 tRNA(Ile) + 55 tRNA(Leu) + 33 tRNA(Lys) + 12 tRNA(Met) + 34 tRNA(Phe) + 25 tRNA(Pro) + 49 tRNA(Ser) + 29 tRNA(Thr) + 9 tRNA(Trp) + 15 tRNA(Tyr) + 32 tRNA(Val) + YKL140W_peptide  (cytoplasm)

18667. r_YKL141W_peptide_translation
   798 H2O + 399 ATP + 399 GTP + 18 Ala-tRNA(Ala) + 9 Arg-tRNA(Arg) + 7 Asn-tRNA(Asn) + Asp-tRNA(Asp) + 5 Gln-tRNA(Gln) + 6 Glu-tRNA(Glu) + 14 Gly-tRNA(Gly) + 5 His-tRNA(His) + 12 Ile-tRNA(Ile) + 33 Leu-tRNA(Leu) + 13 Lys-tRNA(Lys) + 6 Met-tRNA(Met) + 10 Phe-tRNA(Phe) + 5 Pro-tRNA(Pro) + 19 Ser-tRNA(Ser) + 16 Thr-tRNA(Thr) + 4 Trp-tRNA(Trp) + 9 Tyr-tRNA(Tyr) + 7 Val-tRNA(Val) -> 798 H+ + 798 phosphate + 399 ADP + 399 GDP + 18 tRNA(Ala) + 9 tRNA(Arg) + 7 tRNA(Asn) + tRNA(Asp) + 5 tRNA(Gln) + 6 tRNA(Glu) + 14 tRNA(Gly) + 5 tRNA(His) + 12 tRNA(Ile) + 33 tRNA(Leu) + 13 tRNA(Lys) + 6 tRNA(Met) + 10 tRNA(Phe) + 5 tRNA(Pro) + 19 tRNA(Ser) + 16 tRNA(Thr) + 4 tRNA(Trp) + 9 tRNA(Tyr) + 7 tRNA(Val) + YKL141W_peptide  (cytoplasm)

18668. r_YKL146W_peptide_translation
   2774 H2O + 1387 ATP + 1387 GTP + 54 Ala-tRNA(Ala) + 25 Arg-tRNA(Arg) + 41 Asn-tRNA(Asn) + 19 Asp-tRNA(Asp) + 9 Cys-tRNA(Cys) + 18 Gln-tRNA(Gln) + 30 Glu-tRNA(Glu) + 50 Gly-tRNA(Gly) + 18 His-tRNA(His) + 46 Ile-tRNA(Ile) + 76 Leu-tRNA(Leu) + 31 Lys-tRNA(Lys) + 12 Met-tRNA(Met) + 37 Phe-tRNA(Phe) + 36 Pro-tRNA(Pro) + 78 Ser-tRNA(Ser) + 39 Thr-tRNA(Thr) + 8 Trp-tRNA(Trp) + 23 Tyr-tRNA(Tyr) + 43 Val-tRNA(Val) -> 2774 H+ + 2774 phosphate + 1387 ADP + 1387 GDP + 54 tRNA(Ala) + 25 tRNA(Arg) + 41 tRNA(Asn) + 19 tRNA(Asp) + 9 tRNA(Cys) + 18 tRNA(Gln) + 30 tRNA(Glu) + 50 tRNA(Gly) + 18 tRNA(His) + 46 tRNA(Ile) + 76 tRNA(Leu) + 31 tRNA(Lys) + 12 tRNA(Met) + 37 tRNA(Phe) + 36 tRNA(Pro) + 78 tRNA(Ser) + 39 tRNA(Thr) + 8 tRNA(Trp) + 23 tRNA(Tyr) + 43 tRNA(Val) + YKL146W_peptide  (cytoplasm)

18669. r_YKL148C_peptide_translation
   2566 H2O + 1283 ATP + 1283 GTP + 61 Ala-tRNA(Ala) + 39 Arg-tRNA(Arg) + 23 Asn-tRNA(Asn) + 36 Asp-tRNA(Asp) + 11 Cys-tRNA(Cys) + 19 Gln-tRNA(Gln) + 38 Glu-tRNA(Glu) + 58 Gly-tRNA(Gly) + 26 His-tRNA(His) + 31 Ile-tRNA(Ile) + 51 Leu-tRNA(Leu) + 34 Lys-tRNA(Lys) + 16 Met-tRNA(Met) + 19 Phe-tRNA(Phe) + 23 Pro-tRNA(Pro) + 40 Ser-tRNA(Ser) + 48 Thr-tRNA(Thr) + 7 Trp-tRNA(Trp) + 21 Tyr-tRNA(Tyr) + 40 Val-tRNA(Val) -> 2566 H+ + 2566 phosphate + 1283 ADP + 1283 GDP + 61 tRNA(Ala) + 39 tRNA(Arg) + 23 tRNA(Asn) + 36 tRNA(Asp) + 11 tRNA(Cys) + 19 tRNA(Gln) + 38 tRNA(Glu) + 58 tRNA(Gly) + 26 tRNA(His) + 31 tRNA(Ile) + 51 tRNA(Leu) + 34 tRNA(Lys) + 16 tRNA(Met) + 19 tRNA(Phe) + 23 tRNA(Pro) + 40 tRNA(Ser) + 48 tRNA(Thr) + 7 tRNA(Trp) + 21 tRNA(Tyr) + 40 tRNA(Val) + YKL148C_peptide  (cytoplasm)

18670. r_YKL150W_peptide_translation
   1214 H2O + 607 ATP + 607 GTP + 15 Ala-tRNA(Ala) + 7 Arg-tRNA(Arg) + 16 Asn-tRNA(Asn) + 20 Asp-tRNA(Asp) + Cys-tRNA(Cys) + 12 Gln-tRNA(Gln) + 15 Glu-tRNA(Glu) + 20 Gly-tRNA(Gly) + 10 His-tRNA(His) + 15 Ile-tRNA(Ile) + 26 Leu-tRNA(Leu) + 31 Lys-tRNA(Lys) + 6 Met-tRNA(Met) + 23 Phe-tRNA(Phe) + 19 Pro-tRNA(Pro) + 22 Ser-tRNA(Ser) + 15 Thr-tRNA(Thr) + 3 Trp-tRNA(Trp) + 9 Tyr-tRNA(Tyr) + 18 Val-tRNA(Val) -> 1214 H+ + 1214 phosphate + 607 ADP + 607 GDP + 15 tRNA(Ala) + 7 tRNA(Arg) + 16 tRNA(Asn) + 20 tRNA(Asp) + tRNA(Cys) + 12 tRNA(Gln) + 15 tRNA(Glu) + 20 tRNA(Gly) + 10 tRNA(His) + 15 tRNA(Ile) + 26 tRNA(Leu) + 31 tRNA(Lys) + 6 tRNA(Met) + 23 tRNA(Phe) + 19 tRNA(Pro) + 22 tRNA(Ser) + 15 tRNA(Thr) + 3 tRNA(Trp) + 9 tRNA(Tyr) + 18 tRNA(Val) + YKL150W_peptide  (cytoplasm)

18671. r_YKL152C_peptide_translation
   994 H2O + 497 ATP + 497 GTP + 24 Ala-tRNA(Ala) + 12 Arg-tRNA(Arg) + 11 Asn-tRNA(Asn) + 16 Asp-tRNA(Asp) + 8 Gln-tRNA(Gln) + 17 Glu-tRNA(Glu) + 15 Gly-tRNA(Gly) + 4 His-tRNA(His) + 11 Ile-tRNA(Ile) + 28 Leu-tRNA(Leu) + 24 Lys-tRNA(Lys) + 3 Met-tRNA(Met) + 6 Phe-tRNA(Phe) + 16 Pro-tRNA(Pro) + 15 Ser-tRNA(Ser) + 8 Thr-tRNA(Thr) + 5 Trp-tRNA(Trp) + 9 Tyr-tRNA(Tyr) + 16 Val-tRNA(Val) -> 994 H+ + 994 phosphate + 497 ADP + 497 GDP + 24 tRNA(Ala) + 12 tRNA(Arg) + 11 tRNA(Asn) + 16 tRNA(Asp) + 8 tRNA(Gln) + 17 tRNA(Glu) + 15 tRNA(Gly) + 4 tRNA(His) + 11 tRNA(Ile) + 28 tRNA(Leu) + 24 tRNA(Lys) + 3 tRNA(Met) + 6 tRNA(Phe) + 16 tRNA(Pro) + 15 tRNA(Ser) + 8 tRNA(Thr) + 5 tRNA(Trp) + 9 tRNA(Tyr) + 16 tRNA(Val) + YKL152C_peptide  (cytoplasm)

18672. r_YKL165C_peptide_translation
   3682 H2O + 1841 ATP + 1841 GTP + 43 Ala-tRNA(Ala) + 30 Arg-tRNA(Arg) + 43 Asn-tRNA(Asn) + 43 Asp-tRNA(Asp) + 5 Cys-tRNA(Cys) + 26 Gln-tRNA(Gln) + 39 Glu-tRNA(Glu) + 46 Gly-tRNA(Gly) + 26 His-tRNA(His) + 88 Ile-tRNA(Ile) + 108 Leu-tRNA(Leu) + 42 Lys-tRNA(Lys) + 20 Met-tRNA(Met) + 77 Phe-tRNA(Phe) + 34 Pro-tRNA(Pro) + 78 Ser-tRNA(Ser) + 56 Thr-tRNA(Thr) + 17 Trp-tRNA(Trp) + 45 Tyr-tRNA(Tyr) + 54 Val-tRNA(Val) -> 3682 H+ + 3682 phosphate + 1841 ADP + 1841 GDP + 43 tRNA(Ala) + 30 tRNA(Arg) + 43 tRNA(Asn) + 43 tRNA(Asp) + 5 tRNA(Cys) + 26 tRNA(Gln) + 39 tRNA(Glu) + 46 tRNA(Gly) + 26 tRNA(His) + 88 tRNA(Ile) + 108 tRNA(Leu) + 42 tRNA(Lys) + 20 tRNA(Met) + 77 tRNA(Phe) + 34 tRNA(Pro) + 78 tRNA(Ser) + 56 tRNA(Thr) + 17 tRNA(Trp) + 45 tRNA(Tyr) + 54 tRNA(Val) + YKL165C_peptide  (cytoplasm)

18673. r_YKL174C_peptide_translation
   2478 H2O + 1239 ATP + 1239 GTP + 33 Ala-tRNA(Ala) + 15 Arg-tRNA(Arg) + 32 Asn-tRNA(Asn) + 27 Asp-tRNA(Asp) + 8 Cys-tRNA(Cys) + 10 Gln-tRNA(Gln) + 32 Glu-tRNA(Glu) + 34 Gly-tRNA(Gly) + 13 His-tRNA(His) + 55 Ile-tRNA(Ile) + 78 Leu-tRNA(Leu) + 26 Lys-tRNA(Lys) + 18 Met-tRNA(Met) + 44 Phe-tRNA(Phe) + 24 Pro-tRNA(Pro) + 54 Ser-tRNA(Ser) + 34 Thr-tRNA(Thr) + 9 Trp-tRNA(Trp) + 21 Tyr-tRNA(Tyr) + 52 Val-tRNA(Val) -> 2478 H+ + 2478 phosphate + 1239 ADP + 1239 GDP + 33 tRNA(Ala) + 15 tRNA(Arg) + 32 tRNA(Asn) + 27 tRNA(Asp) + 8 tRNA(Cys) + 10 tRNA(Gln) + 32 tRNA(Glu) + 34 tRNA(Gly) + 13 tRNA(His) + 55 tRNA(Ile) + 78 tRNA(Leu) + 26 tRNA(Lys) + 18 tRNA(Met) + 44 tRNA(Phe) + 24 tRNA(Pro) + 54 tRNA(Ser) + 34 tRNA(Thr) + 9 tRNA(Trp) + 21 tRNA(Tyr) + 52 tRNA(Val) + YKL174C_peptide  (cytoplasm)

18674. r_YKL181W_peptide_translation
   1714 H2O + 857 ATP + 857 GTP + 30 Ala-tRNA(Ala) + 26 Arg-tRNA(Arg) + 18 Asn-tRNA(Asn) + 35 Asp-tRNA(Asp) + 8 Cys-tRNA(Cys) + 15 Gln-tRNA(Gln) + 27 Glu-tRNA(Glu) + 32 Gly-tRNA(Gly) + 12 His-tRNA(His) + 37 Ile-tRNA(Ile) + 35 Leu-tRNA(Leu) + 23 Lys-tRNA(Lys) + 12 Met-tRNA(Met) + 10 Phe-tRNA(Phe) + 15 Pro-tRNA(Pro) + 33 Ser-tRNA(Ser) + 17 Thr-tRNA(Thr) + Trp-tRNA(Trp) + 10 Tyr-tRNA(Tyr) + 32 Val-tRNA(Val) -> 1714 H+ + 1714 phosphate + 857 ADP + 857 GDP + 30 tRNA(Ala) + 26 tRNA(Arg) + 18 tRNA(Asn) + 35 tRNA(Asp) + 8 tRNA(Cys) + 15 tRNA(Gln) + 27 tRNA(Glu) + 32 tRNA(Gly) + 12 tRNA(His) + 37 tRNA(Ile) + 35 tRNA(Leu) + 23 tRNA(Lys) + 12 tRNA(Met) + 10 tRNA(Phe) + 15 tRNA(Pro) + 33 tRNA(Ser) + 17 tRNA(Thr) + tRNA(Trp) + 10 tRNA(Tyr) + 32 tRNA(Val) + YKL181W_peptide  (cytoplasm)

18675. r_YKL182W_peptide_translation
   8210 H2O + 4105 ATP + 4105 GTP + 128 Ala-tRNA(Ala) + 73 Arg-tRNA(Arg) + 98 Asn-tRNA(Asn) + 114 Asp-tRNA(Asp) + 15 Cys-tRNA(Cys) + 72 Gln-tRNA(Gln) + 136 Glu-tRNA(Glu) + 134 Gly-tRNA(Gly) + 39 His-tRNA(His) + 136 Ile-tRNA(Ile) + 179 Leu-tRNA(Leu) + 139 Lys-tRNA(Lys) + 43 Met-tRNA(Met) + 112 Phe-tRNA(Phe) + 109 Pro-tRNA(Pro) + 147 Ser-tRNA(Ser) + 131 Thr-tRNA(Thr) + 23 Trp-tRNA(Trp) + 62 Tyr-tRNA(Tyr) + 162 Val-tRNA(Val) -> 8210 H+ + 8210 phosphate + 4105 ADP + 4105 GDP + 128 tRNA(Ala) + 73 tRNA(Arg) + 98 tRNA(Asn) + 114 tRNA(Asp) + 15 tRNA(Cys) + 72 tRNA(Gln) + 136 tRNA(Glu) + 134 tRNA(Gly) + 39 tRNA(His) + 136 tRNA(Ile) + 179 tRNA(Leu) + 139 tRNA(Lys) + 43 tRNA(Met) + 112 tRNA(Phe) + 109 tRNA(Pro) + 147 tRNA(Ser) + 131 tRNA(Thr) + 23 tRNA(Trp) + 62 tRNA(Tyr) + 162 tRNA(Val) + YKL182W_peptide  (cytoplasm)

18676. r_YKL184W_peptide_translation
   1870 H2O + 935 ATP + 935 GTP + 35 Ala-tRNA(Ala) + 16 Arg-tRNA(Arg) + 26 Asn-tRNA(Asn) + 30 Asp-tRNA(Asp) + 11 Cys-tRNA(Cys) + 12 Gln-tRNA(Gln) + 32 Glu-tRNA(Glu) + 25 Gly-tRNA(Gly) + 12 His-tRNA(His) + 24 Ile-tRNA(Ile) + 46 Leu-tRNA(Leu) + 31 Lys-tRNA(Lys) + 8 Met-tRNA(Met) + 26 Phe-tRNA(Phe) + 18 Pro-tRNA(Pro) + 33 Ser-tRNA(Ser) + 27 Thr-tRNA(Thr) + 3 Trp-tRNA(Trp) + 20 Tyr-tRNA(Tyr) + 32 Val-tRNA(Val) -> 1870 H+ + 1870 phosphate + 935 ADP + 935 GDP + 35 tRNA(Ala) + 16 tRNA(Arg) + 26 tRNA(Asn) + 30 tRNA(Asp) + 11 tRNA(Cys) + 12 tRNA(Gln) + 32 tRNA(Glu) + 25 tRNA(Gly) + 12 tRNA(His) + 24 tRNA(Ile) + 46 tRNA(Leu) + 31 tRNA(Lys) + 8 tRNA(Met) + 26 tRNA(Phe) + 18 tRNA(Pro) + 33 tRNA(Ser) + 27 tRNA(Thr) + 3 tRNA(Trp) + 20 tRNA(Tyr) + 32 tRNA(Val) + YKL184W_peptide  (cytoplasm)

18677. r_YKL188C_peptide_translation
   3418 H2O + 1709 ATP + 1709 GTP + 45 Ala-tRNA(Ala) + 48 Arg-tRNA(Arg) + 57 Asn-tRNA(Asn) + 44 Asp-tRNA(Asp) + 11 Cys-tRNA(Cys) + 31 Gln-tRNA(Gln) + 56 Glu-tRNA(Glu) + 35 Gly-tRNA(Gly) + 16 His-tRNA(His) + 59 Ile-tRNA(Ile) + 114 Leu-tRNA(Leu) + 67 Lys-tRNA(Lys) + 15 Met-tRNA(Met) + 36 Phe-tRNA(Phe) + 27 Pro-tRNA(Pro) + 81 Ser-tRNA(Ser) + 47 Thr-tRNA(Thr) + 7 Trp-tRNA(Trp) + 24 Tyr-tRNA(Tyr) + 34 Val-tRNA(Val) -> 3418 H+ + 3418 phosphate + 1709 ADP + 1709 GDP + 45 tRNA(Ala) + 48 tRNA(Arg) + 57 tRNA(Asn) + 44 tRNA(Asp) + 11 tRNA(Cys) + 31 tRNA(Gln) + 56 tRNA(Glu) + 35 tRNA(Gly) + 16 tRNA(His) + 59 tRNA(Ile) + 114 tRNA(Leu) + 67 tRNA(Lys) + 15 tRNA(Met) + 36 tRNA(Phe) + 27 tRNA(Pro) + 81 tRNA(Ser) + 47 tRNA(Thr) + 7 tRNA(Trp) + 24 tRNA(Tyr) + 34 tRNA(Val) + YKL188C_peptide  (cytoplasm)

18678. r_YKL192C_peptide_translation
   506 H2O + 253 ATP + 253 GTP + 10 Ala-tRNA(Ala) + 8 Arg-tRNA(Arg) + 7 Asn-tRNA(Asn) + 12 Asp-tRNA(Asp) + Cys-tRNA(Cys) + 5 Gln-tRNA(Gln) + 7 Glu-tRNA(Glu) + 3 Gly-tRNA(Gly) + His-tRNA(His) + 11 Ile-tRNA(Ile) + 8 Leu-tRNA(Leu) + 6 Lys-tRNA(Lys) + 4 Met-tRNA(Met) + 5 Phe-tRNA(Phe) + 4 Pro-tRNA(Pro) + 15 Ser-tRNA(Ser) + 5 Thr-tRNA(Thr) + 3 Tyr-tRNA(Tyr) + 11 Val-tRNA(Val) -> 506 H+ + 506 phosphate + 253 ADP + 253 GDP + 10 tRNA(Ala) + 8 tRNA(Arg) + 7 tRNA(Asn) + 12 tRNA(Asp) + tRNA(Cys) + 5 tRNA(Gln) + 7 tRNA(Glu) + 3 tRNA(Gly) + tRNA(His) + 11 tRNA(Ile) + 8 tRNA(Leu) + 6 tRNA(Lys) + 4 tRNA(Met) + 5 tRNA(Phe) + 4 tRNA(Pro) + 15 tRNA(Ser) + 5 tRNA(Thr) + 3 tRNA(Tyr) + 11 tRNA(Val) + YKL192C_peptide  (cytoplasm)

18679. r_YKL194C_peptide_translation
   1854 H2O + 927 ATP + 927 GTP + 20 Ala-tRNA(Ala) + 23 Arg-tRNA(Arg) + 29 Asn-tRNA(Asn) + 28 Asp-tRNA(Asp) + 5 Cys-tRNA(Cys) + 19 Gln-tRNA(Gln) + 31 Glu-tRNA(Glu) + 22 Gly-tRNA(Gly) + 12 His-tRNA(His) + 29 Ile-tRNA(Ile) + 42 Leu-tRNA(Leu) + 41 Lys-tRNA(Lys) + 15 Met-tRNA(Met) + 31 Phe-tRNA(Phe) + 23 Pro-tRNA(Pro) + 28 Ser-tRNA(Ser) + 20 Thr-tRNA(Thr) + 10 Trp-tRNA(Trp) + 15 Tyr-tRNA(Tyr) + 20 Val-tRNA(Val) -> 1854 H+ + 1854 phosphate + 927 ADP + 927 GDP + 20 tRNA(Ala) + 23 tRNA(Arg) + 29 tRNA(Asn) + 28 tRNA(Asp) + 5 tRNA(Cys) + 19 tRNA(Gln) + 31 tRNA(Glu) + 22 tRNA(Gly) + 12 tRNA(His) + 29 tRNA(Ile) + 42 tRNA(Leu) + 41 tRNA(Lys) + 15 tRNA(Met) + 31 tRNA(Phe) + 23 tRNA(Pro) + 28 tRNA(Ser) + 20 tRNA(Thr) + 10 tRNA(Trp) + 15 tRNA(Tyr) + 20 tRNA(Val) + YKL194C_peptide  (cytoplasm)

18680. r_YKL211C_peptide_translation
   1942 H2O + 971 ATP + 971 GTP + 32 Ala-tRNA(Ala) + 18 Arg-tRNA(Arg) + 23 Asn-tRNA(Asn) + 23 Asp-tRNA(Asp) + 9 Cys-tRNA(Cys) + 14 Gln-tRNA(Gln) + 33 Glu-tRNA(Glu) + 32 Gly-tRNA(Gly) + 15 His-tRNA(His) + 33 Ile-tRNA(Ile) + 47 Leu-tRNA(Leu) + 34 Lys-tRNA(Lys) + 9 Met-tRNA(Met) + 17 Phe-tRNA(Phe) + 24 Pro-tRNA(Pro) + 39 Ser-tRNA(Ser) + 23 Thr-tRNA(Thr) + 3 Trp-tRNA(Trp) + 16 Tyr-tRNA(Tyr) + 41 Val-tRNA(Val) -> 1942 H+ + 1942 phosphate + 971 ADP + 971 GDP + 32 tRNA(Ala) + 18 tRNA(Arg) + 23 tRNA(Asn) + 23 tRNA(Asp) + 9 tRNA(Cys) + 14 tRNA(Gln) + 33 tRNA(Glu) + 32 tRNA(Gly) + 15 tRNA(His) + 33 tRNA(Ile) + 47 tRNA(Leu) + 34 tRNA(Lys) + 9 tRNA(Met) + 17 tRNA(Phe) + 24 tRNA(Pro) + 39 tRNA(Ser) + 23 tRNA(Thr) + 3 tRNA(Trp) + 16 tRNA(Tyr) + 41 tRNA(Val) + YKL211C_peptide  (cytoplasm)

18681. r_YKL212W_peptide_translation
   2498 H2O + 1249 ATP + 1249 GTP + 40 Ala-tRNA(Ala) + 30 Arg-tRNA(Arg) + 41 Asn-tRNA(Asn) + 37 Asp-tRNA(Asp) + 4 Cys-tRNA(Cys) + 27 Gln-tRNA(Gln) + 33 Glu-tRNA(Glu) + 37 Gly-tRNA(Gly) + 20 His-tRNA(His) + 32 Ile-tRNA(Ile) + 57 Leu-tRNA(Leu) + 40 Lys-tRNA(Lys) + 7 Met-tRNA(Met) + 40 Phe-tRNA(Phe) + 23 Pro-tRNA(Pro) + 36 Ser-tRNA(Ser) + 35 Thr-tRNA(Thr) + 9 Trp-tRNA(Trp) + 26 Tyr-tRNA(Tyr) + 50 Val-tRNA(Val) -> 2498 H+ + 2498 phosphate + 1249 ADP + 1249 GDP + 40 tRNA(Ala) + 30 tRNA(Arg) + 41 tRNA(Asn) + 37 tRNA(Asp) + 4 tRNA(Cys) + 27 tRNA(Gln) + 33 tRNA(Glu) + 37 tRNA(Gly) + 20 tRNA(His) + 32 tRNA(Ile) + 57 tRNA(Leu) + 40 tRNA(Lys) + 7 tRNA(Met) + 40 tRNA(Phe) + 23 tRNA(Pro) + 36 tRNA(Ser) + 35 tRNA(Thr) + 9 tRNA(Trp) + 26 tRNA(Tyr) + 50 tRNA(Val) + YKL212W_peptide  (cytoplasm)

18682. r_YKL215C_peptide_translation
   5150 H2O + 2575 ATP + 2575 GTP + 79 Ala-tRNA(Ala) + 58 Arg-tRNA(Arg) + 58 Asn-tRNA(Asn) + 78 Asp-tRNA(Asp) + 14 Cys-tRNA(Cys) + 36 Gln-tRNA(Gln) + 74 Glu-tRNA(Glu) + 125 Gly-tRNA(Gly) + 28 His-tRNA(His) + 111 Ile-tRNA(Ile) + 108 Leu-tRNA(Leu) + 84 Lys-tRNA(Lys) + 19 Met-tRNA(Met) + 58 Phe-tRNA(Phe) + 53 Pro-tRNA(Pro) + 105 Ser-tRNA(Ser) + 79 Thr-tRNA(Thr) + 8 Trp-tRNA(Trp) + 35 Tyr-tRNA(Tyr) + 77 Val-tRNA(Val) -> 5150 H+ + 5150 phosphate + 2575 ADP + 2575 GDP + 79 tRNA(Ala) + 58 tRNA(Arg) + 58 tRNA(Asn) + 78 tRNA(Asp) + 14 tRNA(Cys) + 36 tRNA(Gln) + 74 tRNA(Glu) + 125 tRNA(Gly) + 28 tRNA(His) + 111 tRNA(Ile) + 108 tRNA(Leu) + 84 tRNA(Lys) + 19 tRNA(Met) + 58 tRNA(Phe) + 53 tRNA(Pro) + 105 tRNA(Ser) + 79 tRNA(Thr) + 8 tRNA(Trp) + 35 tRNA(Tyr) + 77 tRNA(Val) + YKL215C_peptide  (cytoplasm)

18683. r_YKL216W_peptide_translation
   1262 H2O + 631 ATP + 631 GTP + 20 Ala-tRNA(Ala) + 9 Arg-tRNA(Arg) + 22 Asn-tRNA(Asn) + 13 Asp-tRNA(Asp) + 3 Cys-tRNA(Cys) + 7 Gln-tRNA(Gln) + 24 Glu-tRNA(Glu) + 26 Gly-tRNA(Gly) + 3 His-tRNA(His) + 23 Ile-tRNA(Ile) + 29 Leu-tRNA(Leu) + 25 Lys-tRNA(Lys) + 9 Met-tRNA(Met) + 20 Phe-tRNA(Phe) + 17 Pro-tRNA(Pro) + 19 Ser-tRNA(Ser) + 17 Thr-tRNA(Thr) + 12 Tyr-tRNA(Tyr) + 17 Val-tRNA(Val) -> 1262 H+ + 1262 phosphate + 631 ADP + 631 GDP + 20 tRNA(Ala) + 9 tRNA(Arg) + 22 tRNA(Asn) + 13 tRNA(Asp) + 3 tRNA(Cys) + 7 tRNA(Gln) + 24 tRNA(Glu) + 26 tRNA(Gly) + 3 tRNA(His) + 23 tRNA(Ile) + 29 tRNA(Leu) + 25 tRNA(Lys) + 9 tRNA(Met) + 20 tRNA(Phe) + 17 tRNA(Pro) + 19 tRNA(Ser) + 17 tRNA(Thr) + 12 tRNA(Tyr) + 17 tRNA(Val) + YKL216W_peptide  (cytoplasm)

18684. r_YKL217W_peptide_translation
   2470 H2O + 1235 ATP + 1235 GTP + 56 Ala-tRNA(Ala) + 23 Arg-tRNA(Arg) + 17 Asn-tRNA(Asn) + 27 Asp-tRNA(Asp) + 11 Cys-tRNA(Cys) + 18 Gln-tRNA(Gln) + 37 Glu-tRNA(Glu) + 41 Gly-tRNA(Gly) + 9 His-tRNA(His) + 40 Ile-tRNA(Ile) + 63 Leu-tRNA(Leu) + 32 Lys-tRNA(Lys) + 17 Met-tRNA(Met) + 40 Phe-tRNA(Phe) + 27 Pro-tRNA(Pro) + 41 Ser-tRNA(Ser) + 32 Thr-tRNA(Thr) + 16 Trp-tRNA(Trp) + 29 Tyr-tRNA(Tyr) + 41 Val-tRNA(Val) -> 2470 H+ + 2470 phosphate + 1235 ADP + 1235 GDP + 56 tRNA(Ala) + 23 tRNA(Arg) + 17 tRNA(Asn) + 27 tRNA(Asp) + 11 tRNA(Cys) + 18 tRNA(Gln) + 37 tRNA(Glu) + 41 tRNA(Gly) + 9 tRNA(His) + 40 tRNA(Ile) + 63 tRNA(Leu) + 32 tRNA(Lys) + 17 tRNA(Met) + 40 tRNA(Phe) + 27 tRNA(Pro) + 41 tRNA(Ser) + 32 tRNA(Thr) + 16 tRNA(Trp) + 29 tRNA(Tyr) + 41 tRNA(Val) + YKL217W_peptide  (cytoplasm)

18685. r_YKL218C_peptide_translation
   1310 H2O + 655 ATP + 655 GTP + 35 Ala-tRNA(Ala) + 15 Arg-tRNA(Arg) + 12 Asn-tRNA(Asn) + 16 Asp-tRNA(Asp) + 3 Cys-tRNA(Cys) + 12 Gln-tRNA(Gln) + 20 Glu-tRNA(Glu) + 34 Gly-tRNA(Gly) + 7 His-tRNA(His) + 22 Ile-tRNA(Ile) + 30 Leu-tRNA(Leu) + 20 Lys-tRNA(Lys) + 8 Met-tRNA(Met) + 12 Phe-tRNA(Phe) + 14 Pro-tRNA(Pro) + 19 Ser-tRNA(Ser) + 15 Thr-tRNA(Thr) + 9 Tyr-tRNA(Tyr) + 24 Val-tRNA(Val) -> 1310 H+ + 1310 phosphate + 655 ADP + 655 GDP + 35 tRNA(Ala) + 15 tRNA(Arg) + 12 tRNA(Asn) + 16 tRNA(Asp) + 3 tRNA(Cys) + 12 tRNA(Gln) + 20 tRNA(Glu) + 34 tRNA(Gly) + 7 tRNA(His) + 22 tRNA(Ile) + 30 tRNA(Leu) + 20 tRNA(Lys) + 8 tRNA(Met) + 12 tRNA(Phe) + 14 tRNA(Pro) + 19 tRNA(Ser) + 15 tRNA(Thr) + 9 tRNA(Tyr) + 24 tRNA(Val) + YKL218C_peptide  (cytoplasm)